One subsystem of Model Exported from COBRA Toolbox (emilpaulitz/PCM), a genome-scale metabolic model of an organism or community that the file does not name: 6 reactions.

- [FA0706] 16:0-acp [Hexadecanoyl-[acyl-carrier-protein]] [chloroplast] + [GL0201] DG(16:0/16:0) [chloroplastMembrane] → holo-[acyl-carrier-protein] [chloroplast] + [GL0301] TG(16:0/16:0/16:0) [plastoglobuli]. phytyl ester synthase (EC 2.3.1.-), no gene assigned.
- [FA0706] 16:0-acp [Hexadecanoyl-[acyl-carrier-protein]] [chloroplast] + [GL0201] DG(18:2(9Z,12Z)/18:2(9Z,12Z)) [chloroplastMembrane] → holo-[acyl-carrier-protein] [chloroplast] + [GL0301] TG(18:2(9Z,12Z)/18:2(9Z,12Z)/16:0) [plastoglobuli]. phytyl ester synthase (EC 2.3.1.-), no gene assigned.
- [GL0501] MGDG(18:2(9Z,12Z)_18:3(9Z,12Z,15Z)) + [GL0501] MGDG(16:0/18:2(9Z,12Z)), eukaryotic → [GL0201] DG(18:2(9Z,12Z)_18:3(9Z,12Z,15Z)) + [GL0501] DGDG(16:0/18:2(9Z,12Z)), eukaryotic in the chloroplastMembrane. galactolipid galactosyltransferase (EC 2.4.1.184), no gene assigned.
- [FA0706] 18:0-acp [Stearoyl-(acyl-carrier-protein)] [chloroplast] + [GL0201] DG(18:2(9Z,12Z)_18:3(9Z,12Z,15Z)) [chloroplastMembrane] → holo-[acyl-carrier-protein] [chloroplast] + [GL0301] TG(18:2(9Z,12Z)/18:3(9Z,12Z,15Z)/18:0) [plastoglobuli]. phytyl ester synthase (EC 2.3.1.-), no gene assigned.
- [GL0501] MGDG(16:1(7Z)/16:1(7Z)) + [GL0501] MGDG(18:2(9Z,12Z)_18:3(9Z,12Z,15Z)) → [GL0201] DG(16:1(7Z)/16:1(7Z)) + [GL0501] DGDG(18:2(9Z,12Z)_18:3(9Z,12Z,15Z)) in the chloroplastMembrane. galactolipid galactosyltransferase (EC 2.4.1.184), no gene assigned.
- [FA0706] 18:1(9Z)-acp [Oleoyl-(acyl-carrier-protein)] [chloroplast] + [GL0201] DG(16:1(7Z)/16:1(7Z)) [chloroplastMembrane] → holo-[acyl-carrier-protein] [chloroplast] + [GL0301] TG(16:1(7Z)_16:1(7Z)_18:1(9Z)) [plastoglobuli]. phytyl ester synthase (EC 2.3.1.-), no gene assigned.

Subsystem: lipid remodeling, cold stress